Model Exported from COBRA Toolbox (hongzhonglu/yeast_GEM_multi_omics_analysis): Nitrogen metabolism
Organism: Saccharomyces cerevisiae S288C
3 reactions.

reaction | equation | compartment | EC | gene rule | PMID
bicarbonate formation | carbon dioxide + H2O ⇌ bicarbonate + H+ | cytoplasm | - | - | -
bicarbonate formation | carbon dioxide + H2O ⇌ bicarbonate + H+ | cytoplasm | - | - | -
bicarbonate formation | carbon dioxide + H2O ⇌ bicarbonate + H+ | cytoplasm | - | - | -